Peptidoglycan biosynthesis in Burkholderia cenocepacia (strain MC0-3)
Subsystem of Path2Models BMID000000141051, a genome-scale metabolic model of Burkholderia cenocepacia (strain MC0-3). It holds 14 reactions and 23 genes.
The model assigns no subsystems; reactions are grouped by the KEGG pathway of their KEGG reaction, so a group may be only a fragment of its pathway. Arrows are two-way because the pipeline did not curate directions.

- H(+) + UDP-N-acetylmuramoyl-L-alanyl-D-glutamyl-6-carboxy-L-lysyl-D-alanyl-D-alanine + ADP + phosphate <=> UDP-N-acetylmuramoyl-L-alanyl-D-gamma-glutamyl-meso-2,6-diaminoheptanedioate(4-) + ATP + D-alanyl-D-alanine in the intracellular. UDP-N-acetylmuramoyl-L-alanyl-D-glutamyl-meso-2,6-diaminoheptanedioate:D-alanyl-D-alanine ligase(ADP-forming) (EC 6.3.2.10, 6.3.2.15), encoded by Bcenmc03_0526 or MetaCyc_GHD9_547_MONOMER.
- H(+) + D-alanyl-D-alanine + ADP + phosphate <=> 2 D-alanine zwitterion + ATP in the intracellular. D-alanine:D-alanine ligase (ADP-forming) (EC 6.3.2.4), encoded by Bcenmc03_0532 or MetaCyc_GHD9_553_MONOMER.
- H(+) + ADP + UDP-N-acetyl-alpha-D-muramoyl-L-alanyl-gamma-D-glutamyl-L-lysyl-D-alanyl-D-alanine + phosphate <=> ATP + D-alanyl-D-alanine + UDP-N-acetylmuramoyl-L-alanyl-D-gamma-glutamyl-L-lysine(3-) in the intracellular. UDP-N-acetylmuramoyl-L-alanyl-D-glutamyl-L-lysine:alanyl-D-alanine ligase (ADP-forming) (EC 6.3.2.10), encoded by Bcenmc03_0526.
- H(+) + UDP-N-acetylmuramoyl-L-alanyl-D-gamma-glutamyl-meso-2,6-diaminoheptanedioate(4-) + ADP + phosphate <=> ATP + meso-2,6-diaminopimelic acid dizwitterion + UDP-N-acetylmuramoyl-L-alanyl-D-glutamate(4-) in the intracellular. UDP-N-acetylmuramoyl-L-alanyl-D-glutamate:(L)-meso-2,6-diaminoheptanedioate gamma-ligase (ADP-forming) (EC 6.3.2.13), encoded by Bcenmc03_0525 or MetaCyc_GHD9_546_MONOMER.
- H(+) + ADP + phosphate + UDP-N-acetylmuramoyl-L-alanyl-D-glutamate(4-) <=> UDP-N-acetylmuramoyl-L-alaninate(3-) + ATP + D-glutamate in the intracellular. UDP-N-acetylmuramoyl-L-alanine:D-glutamate ligase(ADP-forming) (EC 6.3.2.9), encoded by Bcenmc03_0528 or MetaCyc_GHD9_549_MONOMER.
- H(+) + UDP-N-acetylmuramoyl-L-alaninate(3-) + ADP + phosphate <=> ATP + L-alanine zwitterion + UDP-N-acetyl-alpha-D-muramate in the intracellular. UDP-N-acetylmuramate:L-alanine ligase (ADP-forming) (EC 6.3.2.8), encoded by Bcenmc03_0531 or MetaCyc_GHD9_552_MONOMER.
- H(+) + NADH(2-) + UDP-N-acetyl-3-O-(1-carboxylatovinyl)-alpha-D-glucosamine <=> UDP-N-acetyl-alpha-D-muramate + NAD(+) in the intracellular. UDP-N-acetylmuramate:NADP+ oxidoreductase (EC 1.1.1.158), encoded by Bcenmc03_2578.
- H(+) + UDP-N-acetyl-3-O-(1-carboxylatovinyl)-alpha-D-glucosamine + NADPH <=> NADP(+) + UDP-N-acetyl-alpha-D-muramate in the intracellular. UDP-N-acetylmuramate:NADP+ oxidoreductase (EC 1.1.1.158), encoded by Bcenmc03_2578 or MetaCyc_GHD9_2650_MONOMER.
- H2O + Undecaprenyl diphosphate <=> H(+) + ditrans,octacis-undecaprenyl phosphate + phosphate in the intracellular. undecaprenyl-diphosphate phosphohydrolase (EC 3.6.1.27), encoded by Bcenmc03_0887 or Bcenmc03_1301 or MetaCyc_GHD9_911_MONOMER or MetaCyc_GHD9_1340_MONOMER.
- undecaprenyldiphosphonato-N-acetylmuramoyl-L-alanyl-D-gamma-glutamyl-L-lysyl-D-alanyl-D-alanine + UMP(2-) <=> UDP-N-acetyl-alpha-D-muramoyl-L-alanyl-gamma-D-glutamyl-L-lysyl-D-alanyl-D-alanine + ditrans,octacis-undecaprenyl phosphate in the intracellular. UDPMurAc(oyl-L-Ala-D-gamma-Glu-L-Lys-D-Ala-D-Ala):undecaprenyl-phosphate phospho-N-acetylmuramoyl-pentapeptide-transferase (EC 2.7.8.13), encoded by Bcenmc03_0527.
- UDP-N-acetylmuramoyl-L-alanyl-D-glutamyl-6-carboxy-L-lysyl-D-alanyl-D-alanine + ditrans,octacis-undecaprenyl phosphate <=> N-acetylmuramoyl-L-alanyl-D-glutamyl-meso-2,6-diaminopimelyl-D-alanyl-D-alanine-diphosphoundecaprenol + UMP(2-) in the intracellular. UDP-N-acetylmuramoyl-L-alanyl-gamma-D-glutamyl-meso-2,6-diaminopimeloyl-D-alanyl-D-alanine:undecaprenyl-phosphate phospho-N-acetylmuramoyl-pentapeptide-transferase (EC 2.7.8.13), encoded by Bcenmc03_0527 or MetaCyc_GHD9_548_MONOMER.
- H(+) + N-acetylmuramoyl-L-alanyl-D-glutamyl-meso-2,6-diaminopimelyl-D-alanyl-D-alanine-diphosphoundecaprenyl-N-acetylglucosamine + UDP <=> N-acetylmuramoyl-L-alanyl-D-glutamyl-meso-2,6-diaminopimelyl-D-alanyl-D-alanine-diphosphoundecaprenol + UDP-N-acetyl-alpha-D-glucosamine(2-) in the intracellular. UDP-N-acetyl-D-glucosamine:undecaprenyl-diphospho-N-acetylmuramoyl-L-alanyl-gamma-D-glutamyl-meso-2,6-diaminopimeloyl-D-alanyl-D-alanine 4-beta-N-acetylglucosaminlytransferase (EC 2.4.1.227), encoded by Bcenmc03_0530 or MetaCyc_GHD9_551_MONOMER.
- UDP-N-acetyl-alpha-D-glucosamine(2-) + phosphoenolpyruvate <=> UDP-N-acetyl-3-O-(1-carboxylatovinyl)-alpha-D-glucosamine + phosphate in the intracellular. Phosphoenolpyruvate:UDP-N-acetyl-D-glucosamine 1-carboxyvinyl-transferase (EC 2.5.1.7), encoded by Bcenmc03_0402 or Bcenmc03_5962 or MetaCyc_GHD9_417_MONOMER.
- H(+) + undecaprenyldiphosphonato-N-acetyl-(N-acetylglucosaminyl)muramoyl-L-alanyl-gamma-D-glutamyl-L-lysyl-D-alanyl-D-alanine + UDP <=> undecaprenyldiphosphonato-N-acetylmuramoyl-L-alanyl-D-gamma-glutamyl-L-lysyl-D-alanyl-D-alanine + UDP-N-acetyl-alpha-D-glucosamine(2-) in the intracellular. UDP-N-acetyl-D-glucosamine:N-acetyl-alpha-D-muramyl(oyl-L-Ala-gamma-D-Glu-L-Lys-D-Ala-D-Ala)-diphosphoundecaprenol 4-beta-N-acetylglucosaminlytransferase (EC 2.4.1.227), encoded by Bcenmc03_0530 or MetaCyc_GHD9_551_MONOMER.

Genes: Bcenmc03_0526, MetaCyc_GHD9_547_MONOMER, Bcenmc03_0525, MetaCyc_GHD9_546_MONOMER, Bcenmc03_0531, MetaCyc_GHD9_552_MONOMER, Bcenmc03_0528, MetaCyc_GHD9_549_MONOMER, Bcenmc03_0532, MetaCyc_GHD9_553_MONOMER, Bcenmc03_0402, Bcenmc03_5962, MetaCyc_GHD9_417_MONOMER, Bcenmc03_2578, MetaCyc_GHD9_2650_MONOMER, Bcenmc03_0887, Bcenmc03_1301, MetaCyc_GHD9_911_MONOMER, MetaCyc_GHD9_1340_MONOMER, Bcenmc03_0530, MetaCyc_GHD9_551_MONOMER, Bcenmc03_0527, MetaCyc_GHD9_548_MONOMER